AGORA2 Haemophilus influenzae F3031: Transport, periplasmatic (part 1 of 2)
Organism: Haemophilus influenzae F3031
257 reactions.
Reactions are grouped by the subsystem they have in other AGORA2 strains.

reaction | equation | compartment | EC | gene rule | PMID
26DAP_Mtex: meso-2,6-Diaminoheptanedioate diffusion extracellular to periplasm | meso-2,6-Diaminoheptanedioate [extracellular] ⇌ meso-2,6-Diaminoheptanedioate [periplasm] | several | - | - | -
DAPabcpp: M-diaminopimelic acid ABC transport, periplasmatic | meso-2,6-Diaminoheptanedioate [periplasm] + ATP [cytoplasm] + Water [cytoplasm] → meso-2,6-Diaminoheptanedioate [cytoplasm] + ADP [cytoplasm] + proton [cytoplasm] + hydrogenphosphate [cytoplasm] | several | - | - | -
2DMMQ8tex: 2-Demethylmenaquinone 8 diffusion extracellular to periplasm | 2-Demethylmenaquinone 8 [extracellular] ⇌ 2-Demethylmenaquinone 8 [periplasm] | several | - | - | -
2DMMQ8abcpp: 2-Demethylmenaquinone 8 uptake via ABC transporter, periplasmatic | 2-Demethylmenaquinone 8 [periplasm] + ATP [cytoplasm] + Water [cytoplasm] → 2-Demethylmenaquinone 8 [cytoplasm] + ADP [cytoplasm] + proton [cytoplasm] + hydrogenphosphate [cytoplasm] | several | - | - | -
34DHPHEtex: L-dopa diffusion extracellular to periplasm | L-dopa [extracellular] ⇌ L-dopa [periplasm] | several | - | - | -
DOPA34DHPHEtpp: L-Dopa/Dopamine antiport, periplasmatic | L-dopa [periplasm] + Dopamine [cytoplasm] ⇌ L-dopa [cytoplasm] + Dopamine [periplasm] | several | - | - | -
DOPAtex: Dopamine diffusion extracellular to periplasm | Dopamine [extracellular] ⇌ Dopamine [periplasm] | several | - | - | -
5FURAtex: 5-Fluorouracil diffusion extracellular to periplasm | 5-Fluorouracil [extracellular] ⇌ 5-Fluorouracil [periplasm] | several | - | - | -
5FURAtpp: 5-Fluorouracil transport via Faciliated Diffusion, periplasmatic | 5-Fluorouracil [periplasm] ⇌ 5-Fluorouracil [cytoplasm] | several | - | - | -
7A_CZPtex: 7-Aminoclonazepam diffusion extracellular to periplasm | 7-Aminoclonazepam [extracellular] ⇌ 7-Aminoclonazepam [periplasm] | several | - | - | -
t7ACZPpp: 7-Aminoclonazepam transport, reversible, hypothetical reaction, periplasmatic | 7-Aminoclonazepam [periplasm] ⇌ 7-Aminoclonazepam [cytoplasm] | several | - | - | -
ACGAMtex: N-acetyl-D-glucosamine diffusion extracellular to periplasm | N-acetyl-D-glucosamine [extracellular] ⇌ N-acetyl-D-glucosamine [periplasm] | several | - | - | -
ACGAptspp: N-Acetyl-D-glucosamine transport via PEP:Pyr PTS, periplasmatic | N-acetyl-D-glucosamine [periplasm] + Phosphoenolpyruvate [cytoplasm] → N-acetyl-D-glucosamine 6-phosphate(2-) [cytoplasm] + Pyruvate [cytoplasm] | several | - | - | -
PYRt2rpp: Transport of Pyruvate Reversible via Proton Symport, periplasmatic | proton [periplasm] + Pyruvate [periplasm] ⇌ proton [cytoplasm] + Pyruvate [cytoplasm] | several | - | - | -
ACNAMtex: N-acetylneuraminate diffusion extracellular to periplasm | N-acetylneuraminate [extracellular] ⇌ N-acetylneuraminate [periplasm] | several | - | - | -
ACNAMabcpp: N-acetylneuraminic acid uptake via ABC transporter, periplasmatic | N-acetylneuraminate [periplasm] + ATP [cytoplasm] + Water [cytoplasm] → N-acetylneuraminate [cytoplasm] + ADP [cytoplasm] + proton [cytoplasm] + hydrogenphosphate [cytoplasm] | several | - | - | -
ACtex: acetate diffusion extracellular to periplasm | Acetate [extracellular] ⇌ Acetate [periplasm] | several | - | - | -
ACtrpp: acetate transporter, periplasmatic | Acetate [periplasm] ⇌ Acetate [cytoplasm] | several | - | - | -
ADEtex: Adenine diffusion extracellular to periplasm | Adenine [extracellular] ⇌ Adenine [periplasm] | several | - | - | -
ALAASPtex: L-alanyl-L-aspartate diffusion extracellular to periplasm | L-alanyl-L-aspartate [extracellular] ⇌ L-alanyl-L-aspartate [periplasm] | several | - | - | -
ALAASPabcpp: L-alanyl-L-aspartate transport via ABC system, periplasmatic | L-alanyl-L-aspartate [periplasm] + ATP [cytoplasm] + Water [cytoplasm] → ADP [cytoplasm] + L-alanyl-L-aspartate [cytoplasm] + proton [cytoplasm] + hydrogenphosphate [cytoplasm] | several | - | - | -
ALAGLNtex: L-alanyl-L-glutamine diffusion extracellular to periplasm | L-alanyl-L-glutamine [extracellular] ⇌ L-alanyl-L-glutamine [periplasm] | several | - | - | -
ALAGLNabcpp: L-alanyl-L-glutamine transport via ABC system, periplasmatic | L-alanyl-L-glutamine [periplasm] + ATP [cytoplasm] + Water [cytoplasm] → ADP [cytoplasm] + L-alanyl-L-glutamine [cytoplasm] + proton [cytoplasm] + hydrogenphosphate [cytoplasm] | several | - | - | -
ALAGLUtex: L-alanyl-L-glutamate diffusion extracellular to periplasm | L-alanyl-L-glutamate [extracellular] ⇌ L-alanyl-L-glutamate [periplasm] | several | - | - | -
ALAGLUabcpp: L-alanyl-L-glutamate transport via ABC system, periplasmatic | L-alanyl-L-glutamate [periplasm] + ATP [cytoplasm] + Water [cytoplasm] → ADP [cytoplasm] + L-alanyl-L-glutamate [cytoplasm] + proton [cytoplasm] + hydrogenphosphate [cytoplasm] | several | - | - | -
ALAGLYtex: L-alanylglycine diffusion extracellular to periplasm | L-alanylglycine [extracellular] ⇌ L-alanylglycine [periplasm] | several | - | - | -
ALAGLYabcpp: L-alanylglycine transport via ABC system, periplasmatic | L-alanylglycine [periplasm] + ATP [cytoplasm] + Water [cytoplasm] → ADP [cytoplasm] + L-alanylglycine [cytoplasm] + proton [cytoplasm] + hydrogenphosphate [cytoplasm] | several | - | - | -
ALAHIStex: L-alanyl-L-histidine diffusion extracellular to periplasm | L-alanyl-L-histidine [extracellular] ⇌ L-alanyl-L-histidine [periplasm] | several | - | - | -
ALAHISabcpp: L-alanyl-L-histidine transport via ABC system, periplasmatic | L-alanyl-L-histidine [periplasm] + ATP [cytoplasm] + Water [cytoplasm] → ADP [cytoplasm] + L-alanyl-L-histidine [cytoplasm] + proton [cytoplasm] + hydrogenphosphate [cytoplasm] | several | - | - | -
ALALEUtex: L-alanyl-L-leucine diffusion extracellular to periplasm | L-alanyl-L-leucine [extracellular] ⇌ L-alanyl-L-leucine [periplasm] | several | - | - | -
ALALEUabcpp: L-alanyl-L-leucine transport via ABC system, periplasmatic | L-alanyl-L-leucine [periplasm] + ATP [cytoplasm] + Water [cytoplasm] → ADP [cytoplasm] + L-alanyl-L-leucine [cytoplasm] + proton [cytoplasm] + hydrogenphosphate [cytoplasm] | several | - | - | -
ALATHRtex: L-alanyl-L-threonine diffusion extracellular to periplasm | L-alanyl-L-threonine [extracellular] ⇌ L-alanyl-L-threonine [periplasm] | several | - | - | -
ALATHRabcpp: L-alanyl-L-threonine transport via ABC system, periplasmatic | L-alanyl-L-threonine [periplasm] + ATP [cytoplasm] + Water [cytoplasm] → ADP [cytoplasm] + L-alanyl-L-threonine [cytoplasm] + proton [cytoplasm] + hydrogenphosphate [cytoplasm] | several | - | - | -
ALA_Ltex: L-alanine diffusion extracellular to periplasm | L-alanine [extracellular] ⇌ L-alanine [periplasm] | several | - | - | -
ALAt2rpp: L-Alanine Reversible Transport via Proton Symport, periplasmatic | L-alanine [periplasm] + proton [periplasm] ⇌ L-alanine [cytoplasm] + proton [cytoplasm] | several | - | - | -
ANZPtex: 7-Amino Nitrozepam diffusion extracellular to periplasm | 7-Amino Nitrozepam [extracellular] ⇌ 7-Amino Nitrozepam [periplasm] | several | - | - | -
tANZPpp: 7-Amino Nitrozepam transport, reversible, hypothetical reaction, periplasmatic | 7-Amino Nitrozepam [periplasm] ⇌ 7-Amino Nitrozepam [cytoplasm] | several | - | - | -
ARBTtex: Arbutin diffusion extracellular to periplasm | Arbutin [extracellular] ⇌ Arbutin [periplasm] | several | - | - | -
ARBTptspp: arbutin transport via PEP:Pyr PTS, periplasmatic | Arbutin [periplasm] + Phosphoenolpyruvate [cytoplasm] → Arbutin 6-phosphate [cytoplasm] + Pyruvate [cytoplasm] | several | - | - | -
ARG_Ltex: L-arginine diffusion extracellular to periplasm | L-arginine [extracellular] ⇌ L-arginine [periplasm] | several | - | - | -
ARGabcpp: L-arginine transport via ABC system, periplasmatic | L-arginine [periplasm] + ATP [cytoplasm] + Water [cytoplasm] → ADP [cytoplasm] + L-arginine [cytoplasm] + proton [cytoplasm] + hydrogenphosphate [cytoplasm] | several | 3.6.3.21 | - | -
r1667pp: Y+Lat2 Utilized Transport, periplasmatic | L-arginine [periplasm] + Ornithine [cytoplasm] ⇌ L-arginine [cytoplasm] + Ornithine [periplasm] | several | - | - | -
ORNtex: Ornithine diffusion extracellular to periplasm | Ornithine [extracellular] ⇌ Ornithine [periplasm] | several | - | - | -
ASN_Ltex: L-asparagine diffusion extracellular to periplasm | L-asparagine [extracellular] ⇌ L-asparagine [periplasm] | several | - | - | -
ASNt2rpp: L-asparagine reversible transport via proton symport, periplasmatic | L-asparagine [periplasm] + proton [periplasm] ⇌ L-asparagine [cytoplasm] + proton [cytoplasm] | several | - | - | -
ASP_Ltex: L-aspartate diffusion extracellular to periplasm | L-aspartate [extracellular] ⇌ L-aspartate [periplasm] | several | - | - | -
ASPt2rpp: L-aspartate reversible transport via proton symport, periplasmatic | L-aspartate [periplasm] + proton [periplasm] ⇌ L-aspartate [cytoplasm] + proton [cytoplasm] | several | - | - | -
CA2tex: calcium(2+) diffusion extracellular to periplasm | calcium(2+) [extracellular] ⇌ calcium(2+) [periplasm] | several | 3.6.3.8 | - | -
CAt4ipp: Calcium transport via proton antiport, irreversible, periplasmatic | calcium(2+) [periplasm] + proton [cytoplasm] → calcium(2+) [cytoplasm] + proton [periplasm] | several | - | - | -
CGLYtex: L-cysteinylglycine diffusion extracellular to periplasm | L-cysteinylglycine [extracellular] ⇌ L-cysteinylglycine [periplasm] | several | - | - | -
CGLYabcpp: L-cysteinylglycine transport via ABC system, periplasmatic | ATP [cytoplasm] + L-cysteinylglycine [periplasm] + Water [cytoplasm] → ADP [cytoplasm] + L-cysteinylglycine [cytoplasm] + proton [cytoplasm] + hydrogenphosphate [cytoplasm] | several | - | - | -
CHLPHNCLtex: Chloramphenicol diffusion extracellular to periplasm | Chloramphenicol [extracellular] ⇌ Chloramphenicol [periplasm] | several | - | - | -
tCAPpp: Chloramphenicol transport, reversible, hypothetical reaction, periplasmatic | Chloramphenicol [periplasm] ⇌ Chloramphenicol [cytoplasm] | several | - | - | -
CHOLtex: Choline diffusion extracellular to periplasm | Choline [extracellular] ⇌ Choline [periplasm] | several | - | - | -
CHLt2rpp: choline transport via proton symport, reversible, periplasmatic | Choline [periplasm] + proton [periplasm] ⇌ Choline [cytoplasm] + proton [cytoplasm] | several | - | - | -
CLtex: Chloride diffusion extracellular to periplasm | Chloride [extracellular] ⇌ Chloride [periplasm] | several | - | - | -
r2137pp: Major Facilitator(MFS) TCDB:2.A.1.14.6, periplasmatic | Chloride [periplasm] ⇌ Chloride [cytoplasm] | several | - | - | -
CO2tex: carbon dioxide diffusion extracellular to periplasm | Carbon dioxide [extracellular] ⇌ Carbon dioxide [periplasm] | several | - | - | -
CO2tpp: CO2 Transporter via Diffusion, periplasmatic | Carbon dioxide [periplasm] ⇌ Carbon dioxide [cytoplasm] | several | - | - | -
COBALT2tex: Co2+ diffusion extracellular to periplasm | Co2+ [extracellular] ⇌ Co2+ [periplasm] | several | - | - | -
COBALTt5pp: cobalt transport in/out via permease (no H+), periplasmatic | Co2+ [cytoplasm] ⇌ Co2+ [periplasm] | several | - | - | -
CU2tex: Cu2+ diffusion extracellular to periplasm | Cu2+ [extracellular] ⇌ Cu2+ [periplasm] | several | - | - | -
Cuabcpp: Copper transport via ABC system, periplasmatic | ATP [cytoplasm] + Cu2+ [periplasm] + Water [cytoplasm] → ADP [cytoplasm] + Cu2+ [cytoplasm] + proton [cytoplasm] + hydrogenphosphate [cytoplasm] | several | - | - | -
Cut1pp: Copper export via ATPase, periplasmatic | ATP [cytoplasm] + Cu2+ [cytoplasm] + Water [cytoplasm] → ADP [cytoplasm] + Cu2+ [periplasm] + proton [cytoplasm] + hydrogenphosphate [cytoplasm] | several | - | - | -
CYS_Ltex: L-cysteine diffusion extracellular to periplasm | L-cysteine [extracellular] ⇌ L-cysteine [periplasm] | several | - | - | -
CZPtex: Clonazepam diffusion extracellular to periplasm | Clonazepam [extracellular] ⇌ Clonazepam [periplasm] | several | - | - | -
tCZPpp: Clonazepam transport, reversible, hypothetical reaction, periplasmatic | Clonazepam [periplasm] ⇌ Clonazepam [cytoplasm] | several | - | - | -
DFDCYTDtex: Gemcitabine diffusion extracellular to periplasm | Gemcitabine [extracellular] ⇌ Gemcitabine [periplasm] | several | - | - | -
DFDCYTDDepp: Cytidine Deaminase (Gemcitabine), periplasmatic | Gemcitabine + Water + proton → 2,2-Difluorodeoxyuridine + Ammonium | periplasm | - | - | -
DFDURItex: 2,2-Difluorodeoxyuridine diffusion extracellular to periplasm | 2,2-Difluorodeoxyuridine [extracellular] ⇌ 2,2-Difluorodeoxyuridine [periplasm] | several | - | - | -
DMSOtex: Dimethyl sulfoxide diffusion extracellular to periplasm | Dimethyl sulfoxide [extracellular] ⇌ Dimethyl sulfoxide [periplasm] | several | - | - | -
DMStex: Dimethyl sulfide diffusion extracellular to periplasm | Dimethyl sulfide [extracellular] ⇌ Dimethyl sulfide [periplasm] | several | - | - | -
DRIBtex: 2-deoxy-D-ribose diffusion extracellular to periplasm | 2-deoxy-D-ribose [extracellular] ⇌ 2-deoxy-D-ribose [periplasm] | several | - | - | -
DRIBabcpp: Deoxyribose transport via ABC system, periplasmatic | ATP [cytoplasm] + 2-deoxy-D-ribose [periplasm] + Water [cytoplasm] → ADP [cytoplasm] + 2-deoxy-D-ribose [cytoplasm] + proton [cytoplasm] + hydrogenphosphate [cytoplasm] | several | - | - | -
FCSNtex: 5-Fluorocytosine diffusion extracellular to periplasm | 5-Fluorocytosine [extracellular] ⇌ 5-Fluorocytosine [periplasm] | several | - | - | -
FCSNtpp: 5-fluorocytosine transport via Faciliated Diffusion, periplasmatic | 5-Fluorocytosine [periplasm] ⇌ 5-Fluorocytosine [cytoplasm] | several | - | - | -
FE2tex: Fe2+ diffusion extracellular to periplasm | Fe2+ [extracellular] ⇌ Fe2+ [periplasm] | several | - | - | -
FE2abcpp: iron (II) transport via ABC system, periplasmatic | ATP [cytoplasm] + Fe2+ [periplasm] + Water [cytoplasm] → ADP [cytoplasm] + Fe2+ [cytoplasm] + proton [cytoplasm] + hydrogenphosphate [cytoplasm] | several | - | - | -
FE3tex: Fe3+ diffusion extracellular to periplasm | Fe3+ [extracellular] ⇌ Fe3+ [periplasm] | several | - | - | -
FE3abcpp: iron (III) transport via ABC system, periplasmatic | ATP [cytoplasm] + Fe3+ [periplasm] + Water [cytoplasm] → ADP [cytoplasm] + Fe3+ [cytoplasm] + proton [cytoplasm] + hydrogenphosphate [cytoplasm] | several | 3.6.3.30 | - | -
FORtex: Formate diffusion extracellular to periplasm | Formate [extracellular] ⇌ Formate [periplasm] | several | - | - | -
FORt2rpp: formate transport in via proton symport, periplasmatic | Formate [periplasm] + proton [periplasm] ⇌ Formate [cytoplasm] + proton [cytoplasm] | several | - | - | -
FRUtex: D-Fructose diffusion extracellular to periplasm | D-Fructose [extracellular] ⇌ D-Fructose [periplasm] | several | - | - | -
FRUptspp: D-fructose transport via PEP:Pyr PTS, periplasmatic | D-Fructose [periplasm] + Phosphoenolpyruvate [cytoplasm] → D-Fructose 1-phosphate [cytoplasm] + Pyruvate [cytoplasm] | several | - | - | -
FUMtex: Fumarate diffusion extracellular to periplasm | Fumarate [extracellular] ⇌ Fumarate [periplasm] | several | - | - | -
FUMt2pp: fumarate irreversible transport via symport, periplasmatic | Fumarate [periplasm] + proton [periplasm] → Fumarate [cytoplasm] + proton [cytoplasm] | several | - | - | -
GALTtex: galactitol diffusion extracellular to periplasm | galactitol [extracellular] ⇌ galactitol [periplasm] | several | - | - | -
GALTptspp: Galactitol transport via PEP:Pyr PTS, periplasmatic | galactitol [periplasm] + Phosphoenolpyruvate [cytoplasm] → Galactitol 1-phosphate [cytoplasm] + Pyruvate [cytoplasm] | several | - | - | -
GALtex: D-Galactose diffusion extracellular to periplasm | D-Galactose [extracellular] ⇌ D-Galactose [periplasm] | several | - | - | -
GALabcpp: D-galactose transport via ABC system, periplasmatic | ATP [cytoplasm] + D-Galactose [periplasm] + Water [cytoplasm] → ADP [cytoplasm] + D-Galactose [cytoplasm] + proton [cytoplasm] + hydrogenphosphate [cytoplasm] | several | 3.6.3.17 | - | -
GAMtex: D-Glucosamine diffusion extracellular to periplasm | D-Glucosamine [extracellular] ⇌ D-Glucosamine [periplasm] | several | - | - | -
GAMptspp: D-glucosamine transport via PEP:Pyr PTS, periplasmatic | D-Glucosamine [periplasm] + Phosphoenolpyruvate [cytoplasm] → D-Glucosamine 6-phosphate [cytoplasm] + Pyruvate [cytoplasm] | several | - | - | -
GCALDtex: glycolaldehyde diffusion extracellular to periplasm | glycolaldehyde [extracellular] ⇌ glycolaldehyde [periplasm] | several | - | - | -
GCALDtpp: Glycoaldehydye reversible transport, periplasmatic | glycolaldehyde [periplasm] ⇌ glycolaldehyde [cytoplasm] | several | - | - | -
GLC_Dtex: D-glucose diffusion extracellular to periplasm | D-glucose [extracellular] ⇌ D-glucose [periplasm] | several | - | - | -
GLCabcpp: D-glucose transport via ABC system, periplasmatic | ATP [cytoplasm] + D-glucose [periplasm] + Water [cytoplasm] → ADP [cytoplasm] + D-glucose [cytoplasm] + proton [cytoplasm] + hydrogenphosphate [cytoplasm] | several | 3.6.3.17 | - | -
GLCptspp: D-glucose transport via PEP:Pyr PTS, periplasmatic | D-glucose [periplasm] + Phosphoenolpyruvate [cytoplasm] → D-Glucose 6-phosphate [cytoplasm] + Pyruvate [cytoplasm] | several | - | - | -
GLN_Ltex: L-glutamine diffusion extracellular to periplasm | L-glutamine [extracellular] ⇌ L-glutamine [periplasm] | several | - | - | -
GLNt2rpp: L-glutamine reversible transport via proton symport, periplasmatic | L-glutamine [periplasm] + proton [periplasm] ⇌ L-glutamine [cytoplasm] + proton [cytoplasm] | several | - | - | -
GLU_Ltex: L-glutamate diffusion extracellular to periplasm | L-glutamate [extracellular] ⇌ L-glutamate [periplasm] | several | - | - | -
GLUt2rpp: L-glutamate transport via proton symport, reversible, periplasmatic | L-glutamate [periplasm] + proton [periplasm] ⇌ L-glutamate [cytoplasm] + proton [cytoplasm] | several | - | - | -
r1144pp: Major Facilitator (Mfs) Tcdb:2.A.18.6.3, periplasmatic | L-glutamate [periplasm] + Sodium [periplasm] → L-glutamate [cytoplasm] + Sodium [cytoplasm] | several | - | - | -
GLYASNtex: Glycyl-L-asparagine diffusion extracellular to periplasm | Glycyl-L-asparagine [extracellular] ⇌ Glycyl-L-asparagine [periplasm] | several | - | - | -
GLYASNabcpp: Glycyl-L-asparagine transport via ABC system, periplasmatic | ATP [cytoplasm] + Glycyl-L-asparagine [periplasm] + Water [cytoplasm] → ADP [cytoplasm] + Glycyl-L-asparagine [cytoplasm] + proton [cytoplasm] + hydrogenphosphate [cytoplasm] | several | - | - | -
GLYASPtex: Glycyl-L-aspartate diffusion extracellular to periplasm | Glycyl-L-aspartate [extracellular] ⇌ Glycyl-L-aspartate [periplasm] | several | - | - | -
GLYASPabcpp: Glycyl-L-aspartate transport via ABC system, periplasmatic | ATP [cytoplasm] + Glycyl-L-aspartate [periplasm] + Water [cytoplasm] → ADP [cytoplasm] + Glycyl-L-aspartate [cytoplasm] + proton [cytoplasm] + hydrogenphosphate [cytoplasm] | several | - | - | -
GLYC3Ptex: Glycerol 3-phosphate diffusion extracellular to periplasm | Glycerol 3-phosphate [extracellular] ⇌ Glycerol 3-phosphate [periplasm] | several | - | - | -
GLYC3Ptipp: glycerol-3-phosphate transport in via proton symport irreversible, periplasmatic | Glycerol 3-phosphate [periplasm] + proton [periplasm] → Glycerol 3-phosphate [cytoplasm] + proton [cytoplasm] | several | - | - | -
GLYCYStex: Gly-Cys diffusion extracellular to periplasm | Gly-Cys [extracellular] ⇌ Gly-Cys [periplasm] | several | - | - | -
GLYCYSabcpp: Gly-Cys ABC transporter, periplasmatic | ATP [cytoplasm] + Gly-Cys [periplasm] + Water [cytoplasm] → ADP [cytoplasm] + Gly-Cys [cytoplasm] + proton [cytoplasm] + hydrogenphosphate [cytoplasm] | several | - | - | -
GLYGLNtex: Glycyl-L-glutamine diffusion extracellular to periplasm | Glycyl-L-glutamine [extracellular] ⇌ Glycyl-L-glutamine [periplasm] | several | - | - | -
GLYGLNabcpp: Glycyl-L-glutamine transport via ABC system, periplasmatic | ATP [cytoplasm] + Glycyl-L-glutamine [periplasm] + Water [cytoplasm] → ADP [cytoplasm] + Glycyl-L-glutamine [cytoplasm] + proton [cytoplasm] + hydrogenphosphate [cytoplasm] | several | - | - | -
GLYGLUtex: Glycyl-L-glutamate diffusion extracellular to periplasm | Glycyl-L-glutamate [extracellular] ⇌ Glycyl-L-glutamate [periplasm] | several | - | - | -
GLYGLUabcpp: Glycyl-L-glutamate transport via ABC system, periplasmatic | ATP [cytoplasm] + Glycyl-L-glutamate [periplasm] + Water [cytoplasm] → ADP [cytoplasm] + Glycyl-L-glutamate [cytoplasm] + proton [cytoplasm] + hydrogenphosphate [cytoplasm] | several | - | - | -
GLYLEUtex: Glycylleucine diffusion extracellular to periplasm | Glycylleucine [extracellular] ⇌ Glycylleucine [periplasm] | several | - | - | -
GLYLEUPEPT1tcpp: Transport of Glycylleucine by the Apical Pept1 Amino Acid Transporters, periplasmatic | Glycylleucine [periplasm] + proton [periplasm] → Glycylleucine [cytoplasm] + proton [cytoplasm] | several | - | - | -
GLYMETtex: Glycyl-L-methionine diffusion extracellular to periplasm | Glycyl-L-methionine [extracellular] ⇌ Glycyl-L-methionine [periplasm] | several | - | - | -
GLYMETabcpp: Glycyl-L-methionine transport via ABC system, periplasmatic | ATP [cytoplasm] + Glycyl-L-methionine [periplasm] + Water [cytoplasm] → ADP [cytoplasm] + Glycyl-L-methionine [cytoplasm] + proton [cytoplasm] + hydrogenphosphate [cytoplasm] | several | - | - | -
GLYPHEtex: Glycylphenylalanine diffusion extracellular to periplasm | Glycylphenylalanine [extracellular] ⇌ Glycylphenylalanine [periplasm] | several | - | - | -
GLYPHEabcpp: Glycyl-L-phenylalanine transport via ABC system, periplasmatic | ATP [cytoplasm] + Glycylphenylalanine [periplasm] + Water [cytoplasm] → ADP [cytoplasm] + Glycylphenylalanine [cytoplasm] + proton [cytoplasm] + hydrogenphosphate [cytoplasm] | several | - | - | -
GLYPROtex: Glycylproline diffusion extracellular to periplasm | Glycylproline [extracellular] ⇌ Glycylproline [periplasm] | several | - | - | -
GLYPROabcpp: Glycyl-L-proline transport via ABC system, periplasmatic | ATP [cytoplasm] + Glycylproline [periplasm] + Water [cytoplasm] → ADP [cytoplasm] + Glycylproline [cytoplasm] + proton [cytoplasm] + hydrogenphosphate [cytoplasm] | several | - | - | -
GLYTYRtex: Glycyl-L-tyrosine diffusion extracellular to periplasm | Glycyl-L-tyrosine [extracellular] ⇌ Glycyl-L-tyrosine [periplasm] | several | - | - | -
GLYTYRabcpp: Glycyl-L-tyrosine transport via ABC system, periplasmatic | ATP [cytoplasm] + Glycyl-L-tyrosine [periplasm] + Water [cytoplasm] → ADP [cytoplasm] + Glycyl-L-tyrosine [cytoplasm] + proton [cytoplasm] + hydrogenphosphate [cytoplasm] | several | - | - | -